A KEGG organism pathway
Organism: Alkalimarinus alittae (Prokaryotes > Bacteria > other Gammaproteobacteria > Alkalimarinus) (part 1 of 2)
The steps and any description are KEGG's general ones. This genome's genes are matched to them by orthology.

Reaction sequence 1:
(1) GTP <=> 2,5-Diamino-6-(5-phospho-D-ribosylamino)pyrimidin-4(3H)-one. GTP + 4 H2O <=> Formate + 2,5-Diamino-6-(5-phospho-D-ribosylamino)pyrimidin-4(3H)-one + 2 Orthophosphate (R00425, EC 3.5.4.25). Catalysed by GTP cyclohydrolase II: ribA (NKI27_15970); 3,4-dihydroxy 2-butanone 4-phosphate synthase / GTP cyclohydrolase II: ribBA (NKI27_16400).
(2) 2,5-Diamino-6-(5-phospho-D-ribosylamino)pyrimidin-4(3H)-one <=> 5-Amino-6-(5'-phosphoribosylamino)uracil. 2,5-Diamino-6-(5-phospho-D-ribosylamino)pyrimidin-4(3H)-one + H2O <=> 5-Amino-6-(5'-phosphoribosylamino)uracil + Ammonia (R03459, EC 3.5.4.26). Catalysed by diaminohydroxyphosphoribosylaminopyrimidine deaminase / 5-amino-6-(5-phosphoribosylamino)uracil reductase: ribD (NKI27_16410).
(3) 5-Amino-6-(5'-phosphoribosylamino)uracil <=> 5-Amino-6-(5'-phospho-D-ribitylamino)uracil. 5-Amino-6-(5'-phospho-D-ribitylamino)uracil + NADP+ <=> 5-Amino-6-(5'-phosphoribosylamino)uracil + NADPH + H+ (R03458, EC 1.1.1.193). Catalysed by diaminohydroxyphosphoribosylaminopyrimidine deaminase / 5-amino-6-(5-phosphoribosylamino)uracil reductase: ribD.
(4) 5-Amino-6-(5'-phospho-D-ribitylamino)uracil <=> 5-Amino-6-(1-D-ribitylamino)uracil. 5-Amino-6-(5'-phospho-D-ribitylamino)uracil + H2O <=> 5-Amino-6-(1-D-ribitylamino)uracil + Orthophosphate (R07280, EC 3.1.3.104). Catalysed by FMN hydrolase / 5-amino-6-(5-phospho-D-ribitylamino)uracil phosphatase: NKI27_01565.
(5) New starting compound: D-Ribulose 5-phosphate <=> L-3,4-Dihydroxybutan-2-one 4-phosphate. D-Ribulose 5-phosphate <=> L-3,4-Dihydroxybutan-2-one 4-phosphate + Formate (R07281, EC 4.1.99.12). Catalysed by 3,4-dihydroxy 2-butanone 4-phosphate synthase / GTP cyclohydrolase II: ribBA.
(6) 5-Amino-6-(1-D-ribitylamino)uracil + L-3,4-Dihydroxybutan-2-one 4-phosphate <=> 6,7-Dimethyl-8-(D-ribityl)lumazine. 5-Amino-6-(1-D-ribitylamino)uracil + L-3,4-Dihydroxybutan-2-one 4-phosphate <=> 6,7-Dimethyl-8-(D-ribityl)lumazine + 2 H2O + Orthophosphate (R04457, EC 2.5.1.78). Catalysed by 6,7-dimethyl-8-ribityllumazine synthase: ribE (NKI27_16395).
(7) 6,7-Dimethyl-8-(D-ribityl)lumazine <=> Riboflavin. 2 6,7-Dimethyl-8-(D-ribityl)lumazine <=> Riboflavin + 5-Amino-6-(1-D-ribitylamino)uracil (R00066, EC 2.5.1.9). Catalysed by riboflavin synthase: NKI27_11755, NKI27_16405.
(8) Riboflavin <=> FMN. ATP + Riboflavin <=> ADP + FMN (R00549, EC 2.7.1.26). Catalysed by riboflavin kinase / FMN adenylyltransferase: ribF (NKI27_16325).
(9) FMN <=> FAD. ATP + FMN <=> Diphosphate + FAD (R00161, EC 2.7.7.2). Catalysed by riboflavin kinase / FMN adenylyltransferase: ribF.

Reaction sequence 2 (genes listed for only part of it):
(1) 5-Phospho-alpha-D-ribose 1-diphosphate <=> 1-(5-Phospho-D-ribosyl)-ATP. 1-(5-Phospho-D-ribosyl)-ATP + Diphosphate <=> ATP + 5-Phospho-alpha-D-ribose 1-diphosphate (R01071, EC 2.4.2.17). Catalysed by ATP phosphoribosyltransferase: hisG (NKI27_14125); ATP phosphoribosyltransferase regulatory subunit: NKI27_04400.
(2) 1-(5-Phospho-D-ribosyl)-ATP <=> Phosphoribosyl-AMP. 1-(5-Phospho-D-ribosyl)-ATP + H2O <=> Phosphoribosyl-AMP + Diphosphate (R04035, EC 3.6.1.31). Catalysed by phosphoribosyl-ATP pyrophosphohydrolase: NKI27_03145.
(3) Phosphoribosyl-AMP <=> 5-(5-Phospho-D-ribosylaminoformimino)-1-(5-phosphoribosyl)-imidazole-4-carboxamide. Phosphoribosyl-AMP + H2O <=> 5-(5-Phospho-D-ribosylaminoformimino)-1-(5-phosphoribosyl)-imidazole-4-carboxamide (R04037, EC 3.5.4.19). Catalysed by phosphoribosyl-AMP cyclohydrolase: hisI (NKI27_03150).
(4) 5-(5-Phospho-D-ribosylaminoformimino)-1-(5-phosphoribosyl)-imidazole-4-carboxamide <=> N-(5'-Phospho-D-1'-ribulosylformimino)-5-amino-1-(5''-phospho-D-ribosyl)-4-imidazolecarboxamide (R04640, EC 5.3.1.16). Catalysed by phosphoribosylformimino-5-aminoimidazole carboxamide ribotide isomerase: hisA (NKI27_04570).
(5) N-(5'-Phospho-D-1'-ribulosylformimino)-5-amino-1-(5''-phospho-D-ribosyl)-4-imidazolecarboxamide <=> D-erythro-1-(Imidazol-4-yl)glycerol 3-phosphate. N-(5'-Phospho-D-1'-ribulosylformimino)-5-amino-1-(5''-phospho-D-ribosyl)-4-imidazolecarboxamide + L-Glutamine <=> D-erythro-1-(Imidazol-4-yl)glycerol 3-phosphate + 1-(5'-Phosphoribosyl)-5-amino-4-imidazolecarboxamide + L-Glutamate (R04558, EC 4.3.2.10). Catalysed by imidazole glycerol-phosphate synthase subunit HisF: hisF (NKI27_04575); imidazole glycerol-phosphate synthase subunit HisH: hisH (NKI27_04565).
(6) D-erythro-1-(Imidazol-4-yl)glycerol 3-phosphate <=> 3-(Imidazol-4-yl)-2-oxopropyl phosphate. D-erythro-1-(Imidazol-4-yl)glycerol 3-phosphate <=> 3-(Imidazol-4-yl)-2-oxopropyl phosphate + H2O (R03457, EC 4.2.1.19). Catalysed by imidazoleglycerol-phosphate dehydratase: hisB (NKI27_04560).
(7) 3-(Imidazol-4-yl)-2-oxopropyl phosphate <=> L-Histidinol phosphate. L-Histidinol phosphate + 2-Oxoglutarate <=> 3-(Imidazol-4-yl)-2-oxopropyl phosphate + L-Glutamate (R03243, EC 2.6.1.9). Catalysed by histidinol-phosphate aminotransferase: hisC (NKI27_07245), hisC (NKI27_12415).
(8) L-Histidinol phosphate <=> L-Histidinol. Reaction R03013. No gene is listed for this step.
(9) L-Histidinol <=> L-Histidinal. L-Histidinol + NAD+ <=> L-Histidinal + NADH + H+ (R03012, EC 1.1.1.23). Catalysed by histidinol dehydrogenase: hisD (NKI27_14120).
(10) L-Histidinal <=> L-Histidine. L-Histidinal + H2O + NAD+ <=> L-Histidine + NADH + H+ (R01163, EC 1.1.1.23). Catalysed by histidinol dehydrogenase: hisD.

Reaction sequence 3:
(1) Chorismate <=> 4-Hydroxybenzoate. 4-Hydroxybenzoate + Pyruvate <=> Chorismate (R01302, EC 4.1.3.40). Catalysed by chorismate lyase: NKI27_16710.
(2) 4-Hydroxybenzoate + all-trans-Polyprenyl diphosphate <=> 4-Hydroxy-3-polyprenylbenzoate. all-trans-Polyprenyl diphosphate + 4-Hydroxybenzoate <=> 4-Hydroxy-3-polyprenylbenzoate + Diphosphate (R05000, EC 2.5.1.39). Catalysed by 4-hydroxybenzoate polyprenyltransferase: ubiA (NKI27_16715).
(3) 4-Hydroxy-3-polyprenylbenzoate <=> 2-Polyprenylphenol. 2-Polyprenylphenol + CO2 <=> 4-Hydroxy-3-polyprenylbenzoate (R04985, EC 4.1.1.98). Catalysed by 4-hydroxy-3-polyprenylbenzoate decarboxylase: ubiD (NKI27_01490); flavin prenyltransferase: NKI27_04655.
(4) 2-Polyprenylphenol <=> 2-Polyprenyl-6-hydroxyphenol. 2-Polyprenylphenol + NADPH + H+ + Oxygen <=> 2-Polyprenyl-6-hydroxyphenol + NADP+ + H2O (R08768, EC 1.14.13.240). Catalysed by 2-polyprenylphenol 6-hydroxylase: NKI27_03115.
(5) 2-Polyprenyl-6-hydroxyphenol <=> 2-Polyprenyl-6-methoxyphenol. 2-Polyprenyl-6-hydroxyphenol + S-Adenosyl-L-methionine <=> 2-Polyprenyl-6-methoxyphenol + S-Adenosyl-L-homocysteine (R08769, EC 2.1.1.222). Catalysed by 2-polyprenyl-6-hydroxyphenyl methylase / 3-demethylubiquinone-9 3-methyltransferase: ubiG (NKI27_12635).
(6) 2-Polyprenyl-6-methoxyphenol <=> 2-Methoxy-6-all-trans-polyprenyl-1,4-benzoquinol. 2-Polyprenyl-6-methoxyphenol + Oxygen <=> 2-Methoxy-6-all-trans-polyprenyl-1,4-benzoquinol + H2O (R12658, EC 1.14.13.-). Catalysed by 2-octaprenyl-6-methoxyphenol hydroxylase: ubiH (NKI27_03110).
(7) 2-Methoxy-6-all-trans-polyprenyl-1,4-benzoquinol <=> 5-Methoxy-2-methyl-3-(all-trans-polyprenyl)benzene-1,4-diol. S-Adenosyl-L-methionine + 2-Methoxy-6-all-trans-polyprenyl-1,4-benzoquinol <=> S-Adenosyl-L-homocysteine + 5-Methoxy-2-methyl-3-(all-trans-polyprenyl)benzene-1,4-diol (R09737, EC 2.1.1.201). Catalysed by demethylmenaquinone methyltransferase / 2-methoxy-6-polyprenyl-1,4-benzoquinol methylase: ubiE (NKI27_03165).
(8) 5-Methoxy-2-methyl-3-(all-trans-polyprenyl)benzene-1,4-diol <=> 3-Demethylubiquinol. 5-Methoxy-2-methyl-3-(all-trans-polyprenyl)benzene-1,4-diol + Reduced acceptor + Oxygen <=> 3-Demethylubiquinol + Acceptor + H2O (R12067, EC 1.14.99.60). Catalysed by 3-demethoxyubiquinol 3-hydroxylase: NKI27_16815.
(9) 3-Demethylubiquinol <=> Ubiquinol. S-Adenosyl-L-methionine + 3-Demethylubiquinol <=> S-Adenosyl-L-homocysteine + Ubiquinol (R12657, EC 2.1.1.64). Catalysed by 2-polyprenyl-6-hydroxyphenyl methylase / 3-demethylubiquinone-9 3-methyltransferase: ubiG.

Reaction sequence 4:
(1) Chorismate <=> 4-Hydroxybenzoate. Reaction R01302 (NKI27_16710), as in step 1 of reaction sequence 3.
(2) 4-Hydroxybenzoate + all-trans-Polyprenyl diphosphate <=> 4-Hydroxy-3-polyprenylbenzoate. Reaction R05000 (ubiA), as in step 2 of reaction sequence 3.
(3) 4-Hydroxy-3-polyprenylbenzoate <=> 2-Polyprenylphenol. Reaction R04985 (ubiD, NKI27_04655), as in step 3 of reaction sequence 3.
(4) 2-Polyprenylphenol <=> 2-Polyprenyl-6-hydroxyphenol. 2-Polyprenylphenol + Prephenate + Acceptor <=> 2-Polyprenyl-6-hydroxyphenol + Phenylpyruvate + CO2 + Reduced acceptor (R13439, EC 1.97.1.15). Catalysed by 2-(all-trans-polyprenyl)phenol 6-hydroxylase (prephenate) UbiU: NKI27_13425; 2-(all-trans-polyprenyl)phenol 6-hydroxylase (prephenate) UbiV: NKI27_13420.
(5) 2-Polyprenyl-6-hydroxyphenol <=> 2-Polyprenyl-6-methoxyphenol. Reaction R08769 (ubiG), as in step 5 of reaction sequence 3.
(6) 2-Polyprenyl-6-methoxyphenol <=> 2-Methoxy-6-all-trans-polyprenyl-1,4-benzoquinol. 2-Polyprenyl-6-methoxyphenol + Prephenate + Acceptor <=> 2-Methoxy-6-all-trans-polyprenyl-1,4-benzoquinol + Phenylpyruvate + CO2 + Reduced acceptor (R13440, EC 1.97.1.15). Catalysed by 2-(all-trans-polyprenyl)phenol 6-hydroxylase (prephenate) UbiU: NKI27_13425; 2-(all-trans-polyprenyl)phenol 6-hydroxylase (prephenate) UbiV: NKI27_13420.
(7) 2-Methoxy-6-all-trans-polyprenyl-1,4-benzoquinol <=> 5-Methoxy-2-methyl-3-(all-trans-polyprenyl)benzene-1,4-diol. Reaction R09737 (ubiE), as in step 7 of reaction sequence 3.
(8) 5-Methoxy-2-methyl-3-(all-trans-polyprenyl)benzene-1,4-diol <=> 3-Demethylubiquinol. 5-Methoxy-2-methyl-3-(all-trans-polyprenyl)benzene-1,4-diol + Prephenate + Acceptor <=> 3-Demethylubiquinol + Phenylpyruvate + CO2 + Reduced acceptor (R13441, EC 1.97.1.15). Catalysed by 2-(all-trans-polyprenyl)phenol 6-hydroxylase (prephenate) UbiU: NKI27_13425; 2-(all-trans-polyprenyl)phenol 6-hydroxylase (prephenate) UbiV: NKI27_13420.
(9) 3-Demethylubiquinol <=> Ubiquinol. Reaction R12657 (ubiG), as in step 9 of reaction sequence 3.

Reaction sequence 5:
(1) Phosphoenolpyruvate + D-Erythrose 4-phosphate <=> 2-Dehydro-3-deoxy-D-arabino-heptonate 7-phosphate. Phosphoenolpyruvate + D-Erythrose 4-phosphate + H2O <=> 2-Dehydro-3-deoxy-D-arabino-heptonate 7-phosphate + Orthophosphate (R01826, EC 2.5.1.54). Catalysed by 3-deoxy-7-phosphoheptulonate synthase: NKI27_02780, NKI27_09080, aroG (NKI27_14675).
(2) 2-Dehydro-3-deoxy-D-arabino-heptonate 7-phosphate <=> 3-Dehydroquinate. 2-Dehydro-3-deoxy-D-arabino-heptonate 7-phosphate <=> 3-Dehydroquinate + Orthophosphate (R03083, EC 4.2.3.4). Catalysed by 3-dehydroquinate synthase: aroB (NKI27_16465).
(3) 3-Dehydroquinate <=> 3-Dehydroshikimate. 3-Dehydroquinate <=> 3-Dehydroshikimate + H2O (R03084, EC 4.2.1.10). Catalysed by 3-dehydroquinate dehydratase II: aroQ (NKI27_02925).
(4) 3-Dehydroshikimate <=> Shikimate. Shikimate + NADP+ <=> 3-Dehydroshikimate + NADPH + H+ (R02413, EC 1.1.1.25). Catalysed by shikimate dehydrogenase: aroE (NKI27_19075).
(5) Shikimate <=> Shikimate 3-phosphate. ATP + Shikimate <=> ADP + Shikimate 3-phosphate (R02412, EC 2.7.1.71). Catalysed by shikimate kinase: aroK (NKI27_16470).
(6) Shikimate 3-phosphate <=> 5-O-(1-Carboxyvinyl)-3-phosphoshikimate. Phosphoenolpyruvate + Shikimate 3-phosphate <=> Orthophosphate + 5-O-(1-Carboxyvinyl)-3-phosphoshikimate (R03460, EC 2.5.1.19). Catalysed by cyclohexadieny/prephenate dehydrogenase / 3-phosphoshikimate 1-carboxyvinyltransferase: NKI27_12410.
(7) 5-O-(1-Carboxyvinyl)-3-phosphoshikimate <=> Chorismate. 5-O-(1-Carboxyvinyl)-3-phosphoshikimate <=> Chorismate + Orthophosphate (R01714, EC 4.2.3.5). Catalysed by chorismate synthase: aroC (NKI27_08950).

Reaction sequence 6:
(1) Chorismate <=> Anthranilate. Chorismate + Ammonia <=> Anthranilate + Pyruvate + H2O (R00985, EC 4.1.3.27). Catalysed by anthranilate synthase component I: trpE (NKI27_02650); anthranilate synthase component II: NKI27_02645. Alternatively: Chorismate + L-Glutamine <=> Anthranilate + Pyruvate + L-Glutamate (R00986, EC 4.1.3.27). Catalysed by anthranilate synthase component I: trpE; anthranilate synthase component II: NKI27_02645.
(2) Anthranilate <=> N-(5-Phospho-D-ribosyl)anthranilate. N-(5-Phospho-D-ribosyl)anthranilate + Diphosphate <=> Anthranilate + 5-Phospho-alpha-D-ribose 1-diphosphate (R01073, EC 2.4.2.18). Catalysed by anthranilate phosphoribosyltransferase: trpD (NKI27_02640).
(3) N-(5-Phospho-D-ribosyl)anthranilate <=> 1-(2-Carboxyphenylamino)-1-deoxy-D-ribulose 5-phosphate (R03509, EC 5.3.1.24). Catalysed by phosphoribosylanthranilate isomerase: NKI27_09005.
(4) 1-(2-Carboxyphenylamino)-1-deoxy-D-ribulose 5-phosphate <=> Indoleglycerol phosphate. 1-(2-Carboxyphenylamino)-1-deoxy-D-ribulose 5-phosphate <=> Indoleglycerol phosphate + CO2 + H2O (R03508, EC 4.1.1.48). Catalysed by indole-3-glycerol phosphate synthase: trpC (NKI27_02635).
(5) Indoleglycerol phosphate <=> L-Tryptophan. L-Serine + Indoleglycerol phosphate <=> L-Tryptophan + D-Glyceraldehyde 3-phosphate + H2O (R02722, EC 4.2.1.20). Catalysed by tryptophan synthase alpha chain: trpA (NKI27_09015); tryptophan synthase beta chain: trpB (NKI27_09010).

Reaction sequence 7:
(1) L-Aspartate <=> 4-Phospho-L-aspartate. ATP + L-Aspartate <=> ADP + 4-Phospho-L-aspartate (R00480, EC 2.7.2.4). Catalysed by aspartate kinase: NKI27_12970, NKI27_17330.
(2) 4-Phospho-L-aspartate <=> L-Aspartate 4-semialdehyde. L-Aspartate 4-semialdehyde + Orthophosphate + NADP+ <=> 4-Phospho-L-aspartate + NADPH + H+ (R02291, EC 1.2.1.11). Catalysed by aspartate-semialdehyde dehydrogenase: asd (NKI27_08990).
(3) L-Aspartate 4-semialdehyde <=> L-Homoserine. L-Homoserine + NAD+ <=> L-Aspartate 4-semialdehyde + NADH + H+ (R01773, EC 1.1.1.3). Catalysed by homoserine dehydrogenase: NKI27_14390. Alternatively: L-Homoserine + NADP+ <=> L-Aspartate 4-semialdehyde + NADPH + H+ (R01775, EC 1.1.1.3). Catalysed by homoserine dehydrogenase: NKI27_14390.
(4) L-Homoserine <=> O-Phospho-L-homoserine. ATP + L-Homoserine <=> ADP + O-Phospho-L-homoserine (R01771, EC 2.7.1.39). Catalysed by phosphoserine / homoserine phosphotransferase: thrH (NKI27_08860); homoserine kinase type II: NKI27_18095.
(5) O-Phospho-L-homoserine <=> L-Threonine. O-Phospho-L-homoserine + H2O <=> L-Threonine + Orthophosphate (R01466, EC 4.2.3.1). Catalysed by threonine synthase: thrC (NKI27_14385).

Reaction sequence 8:
(1) 3-Methyl-2-oxobutanoic acid + Acetyl-CoA <=> alpha-Isopropylmalate. alpha-Isopropylmalate + CoA <=> Acetyl-CoA + 3-Methyl-2-oxobutanoic acid + H2O (R01213, EC 2.3.3.13). Catalysed by 2-isopropylmalate synthase: NKI27_16180, leuA (NKI27_18750).
(2) alpha-Isopropylmalate <=> (2R,3S)-3-Isopropylmalate. alpha-Isopropylmalate <=> 2-Isopropylmaleate + H2O (R03968, EC 4.2.1.33). Catalysed by 3-isopropylmalate/(R)-2-methylmalate dehydratase large subunit: leuC (NKI27_08975); 3-isopropylmalate/(R)-2-methylmalate dehydratase small subunit: leuD (NKI27_08980). Then: (2R,3S)-3-Isopropylmalate <=> 2-Isopropylmaleate + H2O (R04001, EC 4.2.1.33). Catalysed by 3-isopropylmalate/(R)-2-methylmalate dehydratase large subunit: leuC; 3-isopropylmalate/(R)-2-methylmalate dehydratase small subunit: leuD.
(3) (2R,3S)-3-Isopropylmalate => 4-Methyl-2-oxopentanoate. (2R,3S)-3-Isopropylmalate + NAD+ <=> (2S)-2-Isopropyl-3-oxosuccinate + NADH + H+ (R04426, EC 1.1.1.85). Catalysed by 3-isopropylmalate dehydrogenase: leuB (NKI27_08985). Then: 4-Methyl-2-oxopentanoate + CO2 <=> (2S)-2-Isopropyl-3-oxosuccinate (R01652). Non-enzymatic.

Reaction sequence 9:
(1) D-Glucose 1-phosphate <=> dTDP-glucose. dTTP + D-Glucose 1-phosphate <=> Diphosphate + dTDP-glucose (R02328, EC 2.7.7.24). Catalysed by glucose-1-phosphate thymidylyltransferase: rfbA (NKI27_13835).
(2) dTDP-glucose <=> dTDP-4-oxo-6-deoxy-D-glucose. dTDP-glucose <=> dTDP-4-oxo-6-deoxy-D-glucose + H2O (R06513, EC 4.2.1.46). Catalysed by dTDP-glucose 4,6-dehydratase: rfbB (NKI27_13840).
(3) dTDP-4-oxo-6-deoxy-D-glucose <=> dTDP-4-dehydro-beta-L-rhamnose (R06514, EC 5.1.3.13). Catalysed by dTDP-4-dehydrorhamnose 3,5-epimerase: rfbC (NKI27_13830).
(4) dTDP-4-dehydro-beta-L-rhamnose <=> dTDP-L-rhamnose. dTDP-L-rhamnose + NADP+ <=> dTDP-4-dehydro-beta-L-rhamnose + NADPH + H+ (R02777, EC 1.1.1.133). Catalysed by dTDP-4-dehydrorhamnose reductase: NKI27_13695, rfbD (NKI27_13825).

Reaction sequence 10:
(1) L-Serine <=> O-Acetyl-L-serine. L-Serine + Acetyl-CoA <=> O-Acetyl-L-serine + CoA (R00586, EC 2.3.1.30). Catalysed by serine O-acetyltransferase: cysE (NKI27_08225).
(2) O-Acetyl-L-serine + Hydrogen sulfide <=> L-Cysteine. O-Acetyl-L-serine + Hydrogen sulfide <=> L-Cysteine + Acetate (R00897, EC 2.5.1.47). Catalysed by cysteine synthase: cysK (NKI27_08730).

Reaction sequence 11 (genes listed for only part of it):
(1) L-Glutamate <=> L-Glutamyl-tRNA(Glu). tRNA(Glu) + L-Glutamate + ATP <=> L-Glutamyl-tRNA(Glu) + Diphosphate + AMP (R05578, EC 6.1.1.17). Catalysed by glutamyl-tRNA synthetase: gltX (NKI27_11605).
(2) L-Glutamyl-tRNA(Glu) <=> (S)-4-Amino-5-oxopentanoate. L-Glutamyl-tRNA(Glu) + NADPH + H+ <=> (S)-4-Amino-5-oxopentanoate + tRNA(Glu) + NADP+ (R04109, EC 1.2.1.70). Catalysed by glutamyl-tRNA reductase: hemA (NKI27_04200).
(3) (S)-4-Amino-5-oxopentanoate <=> 5-Aminolevulinate. 5-Aminolevulinate <=> (S)-4-Amino-5-oxopentanoate (R02272, EC 5.4.3.8). Catalysed by glutamate-1-semialdehyde 2,1-aminomutase: hemL (NKI27_17720).
(4) 5-Aminolevulinate <=> Porphobilinogen. 2 5-Aminolevulinate <=> Porphobilinogen + 2 H2O (R00036, EC 4.2.1.24). Catalysed by porphobilinogen synthase: hemB (NKI27_16580).
(5) Porphobilinogen <=> Hydroxymethylbilane. 4 Porphobilinogen + H2O <=> Hydroxymethylbilane + 4 Ammonia (R00084, EC 2.5.1.61). Catalysed by hydroxymethylbilane synthase: hemC (NKI27_01515).
(6) Hydroxymethylbilane <=> Uroporphyrinogen III. Reaction R03165. No gene is listed for this step.
(7) Uroporphyrinogen III <=> Coproporphyrinogen III. Uroporphyrinogen III <=> Coproporphyrinogen III + 4 CO2 (R03197, EC 4.1.1.37). Catalysed by uroporphyrinogen decarboxylase: hemE (NKI27_16445).
(8) Coproporphyrinogen III <=> Protoporphyrinogen IX. Coproporphyrinogen III + Oxygen <=> Protoporphyrinogen IX + 2 CO2 + 2 H2O (R03220, EC 1.3.3.3). Catalysed by coproporphyrinogen III oxidase: hemF (NKI27_19080). Alternatively: Coproporphyrinogen III + 2 S-Adenosyl-L-methionine <=> Protoporphyrinogen IX + 2 CO2 + 2 L-Methionine + 2 5'-Deoxyadenosine (R06895, EC 1.3.98.3). Catalysed by oxygen-independent coproporphyrinogen III oxidase: hemN (NKI27_11210).
(9) Protoporphyrinogen IX => Protoporphyrin. Protoporphyrinogen IX + 3 Acceptor <=> Protoporphyrin + 3 Reduced acceptor (R12605, EC 1.3.99.-). Catalysed by protoporphyrinogen IX oxidase: hemJ (NKI27_17705).
(10) Protoporphyrin <=> Heme. Protoporphyrin + Fe2+ <=> Heme + 2 H+ (R00310, EC 4.98.1.1). Catalysed by protoporphyrin/coproporphyrin ferrochelatase: hemH (NKI27_02275).

Reaction sequence 12 (genes listed for only part of it):
(1) Pyruvate <=> (S)-2-Acetolactate. (S)-2-Acetolactate + CO2 <=> 2 Pyruvate (R00226, EC 2.2.1.6). Catalysed by acetolactate synthase I/II/III large subunit: NKI27_03500, NKI27_16215, ilvG (NKI27_18890); acetolactate synthase I/III small subunit: ilvN (NKI27_16210).
(2) (S)-2-Acetolactate <=> 3-Hydroxy-3-methyl-2-oxobutanoic acid (R05071, EC 1.1.1.86). Catalysed by ketol-acid reductoisomerase: ilvC (NKI27_16740).
(3) 3-Hydroxy-3-methyl-2-oxobutanoic acid <=> (R)-2,3-Dihydroxy-3-methylbutanoate. (R)-2,3-Dihydroxy-3-methylbutanoate + NADP+ <=> 3-Hydroxy-3-methyl-2-oxobutanoic acid + NADPH + H+ (R04440, EC 1.1.1.86). Catalysed by ketol-acid reductoisomerase: ilvC.
Alternative to steps 2-3: (S)-2-Acetolactate => (R)-2,3-Dihydroxy-3-methylbutanoate. (R)-2,3-Dihydroxy-3-methylbutanoate + NADP+ <=> (S)-2-Acetolactate + NADPH + H+ (R04439, EC 1.1.1.86). Catalysed by ketol-acid reductoisomerase: ilvC.
(4) (R)-2,3-Dihydroxy-3-methylbutanoate <=> 3-Methyl-2-oxobutanoic acid. (R)-2,3-Dihydroxy-3-methylbutanoate <=> 3-Methyl-2-oxobutanoic acid + H2O (R04441, EC 4.2.1.9). Catalysed by dihydroxy-acid dehydratase: ilvD (NKI27_15905).
(5) 3-Methyl-2-oxobutanoic acid <=> L-Valine. Reaction R01214. No gene is listed for this step.
(6) New starting compound: 2-Oxobutanoate <=> (S)-2-Aceto-2-hydroxybutanoate. Pyruvate + 2-Oxobutanoate <=> (S)-2-Aceto-2-hydroxybutanoate + CO2 (R08648, EC 2.2.1.6). Catalysed by acetolactate synthase I/II/III large subunit: NKI27_03500, NKI27_16215, ilvG; acetolactate synthase I/III small subunit: ilvN.
(7) (S)-2-Aceto-2-hydroxybutanoate <=> (R)-3-Hydroxy-3-methyl-2-oxopentanoate (R05069, EC 1.1.1.86). Catalysed by ketol-acid reductoisomerase: ilvC.
(8) (R)-3-Hydroxy-3-methyl-2-oxopentanoate <=> (R)-2,3-Dihydroxy-3-methylpentanoate. (R)-2,3-Dihydroxy-3-methylpentanoate + NADP+ <=> (R)-3-Hydroxy-3-methyl-2-oxopentanoate + NADPH + H+ (R05068, EC 1.1.1.86). Catalysed by ketol-acid reductoisomerase: ilvC.
(9) (R)-2,3-Dihydroxy-3-methylpentanoate <=> (S)-3-Methyl-2-oxopentanoic acid. (R)-2,3-Dihydroxy-3-methylpentanoate <=> (S)-3-Methyl-2-oxopentanoic acid + H2O (R05070, EC 4.2.1.9). Catalysed by dihydroxy-acid dehydratase: ilvD.
(10) (S)-3-Methyl-2-oxopentanoic acid <=> L-Isoleucine. Reaction R02199. No gene is listed for this step.

Reaction sequence 13 (genes listed for only part of it):
(1) D-Glyceraldehyde 3-phosphate + Pyruvate <=> 1-Deoxy-D-xylulose 5-phosphate. Pyruvate + D-Glyceraldehyde 3-phosphate <=> 1-Deoxy-D-xylulose 5-phosphate + CO2 (R05636, EC 2.2.1.7). Catalysed by 1-deoxy-D-xylulose-5-phosphate synthase: dxs (NKI27_15965).
(2) 1-Deoxy-D-xylulose 5-phosphate <=> 2-C-Methyl-D-erythritol 4-phosphate. 2-C-Methyl-D-erythritol 4-phosphate + NADP+ <=> 1-Deoxy-D-xylulose 5-phosphate + NADPH + H+ (R05688, EC 1.1.1.267). Catalysed by 1-deoxy-D-xylulose-5-phosphate reductoisomerase: ispC (NKI27_13535).
(3) 2-C-Methyl-D-erythritol 4-phosphate <=> 4-(Cytidine 5'-diphospho)-2-C-methyl-D-erythritol. 2-C-Methyl-D-erythritol 4-phosphate + CTP <=> 4-(Cytidine 5'-diphospho)-2-C-methyl-D-erythritol + Diphosphate (R05633, EC 2.7.7.60). Catalysed by 2-C-methyl-D-erythritol 4-phosphate cytidylyltransferase: ispD (NKI27_06320).
(4) 4-(Cytidine 5'-diphospho)-2-C-methyl-D-erythritol <=> 2-Phospho-4-(cytidine 5'-diphospho)-2-C-methyl-D-erythritol. 4-(Cytidine 5'-diphospho)-2-C-methyl-D-erythritol + ATP <=> 2-Phospho-4-(cytidine 5'-diphospho)-2-C-methyl-D-erythritol + ADP (R05634, EC 2.7.1.148). Catalysed by 4-diphosphocytidyl-2-C-methyl-D-erythritol kinase: ispE (NKI27_04185).
(5) 2-Phospho-4-(cytidine 5'-diphospho)-2-C-methyl-D-erythritol <=> 2-C-Methyl-D-erythritol 2,4-cyclodiphosphate. 2-Phospho-4-(cytidine 5'-diphospho)-2-C-methyl-D-erythritol <=> 2-C-Methyl-D-erythritol 2,4-cyclodiphosphate + CMP (R05637, EC 4.6.1.12). Catalysed by 2-C-methyl-D-erythritol 2,4-cyclodiphosphate synthase: ispF (NKI27_06325).
(6) 2-C-Methyl-D-erythritol 2,4-cyclodiphosphate <=> 1-Hydroxy-2-methyl-2-butenyl 4-diphosphate. 2-C-Methyl-D-erythritol 2,4-cyclodiphosphate + 2 Reduced ferredoxin <=> 1-Hydroxy-2-methyl-2-butenyl 4-diphosphate + H2O + 2 Oxidized ferredoxin (R08689, EC 1.17.7.1). Catalysed by (E)-4-hydroxy-3-methylbut-2-enyl-diphosphate synthase: ispG (NKI27_08260). Alternatively: 1-Hydroxy-2-methyl-2-butenyl 4-diphosphate + H2O + Oxidized flavodoxin <=> 2-C-Methyl-D-erythritol 2,4-cyclodiphosphate + Reduced flavodoxin (R10859, EC 1.17.7.3). Catalysed by (E)-4-hydroxy-3-methylbut-2-enyl-diphosphate synthase: ispG.
(7) 1-Hydroxy-2-methyl-2-butenyl 4-diphosphate <=> Isopentenyl diphosphate. 1-Hydroxy-2-methyl-2-butenyl 4-diphosphate + 2 Reduced ferredoxin + 2 H+ <=> Isopentenyl diphosphate + 2 Oxidized ferredoxin + H2O (R05884, EC 1.17.7.4). Catalysed by 4-hydroxy-3-methylbut-2-en-1-yl diphosphate reductase: ispH (NKI27_16305).
(8) Isopentenyl diphosphate <=> Dimethylallyl diphosphate. Reaction R01123. No gene is listed for this step.

Reaction sequence 14 (genes listed for only part of it):
(1) L-Aspartate <=> 4-Phospho-L-aspartate. Reaction R00480 (NKI27_12970, NKI27_17330), as in step 1 of reaction sequence 7.
(2) 4-Phospho-L-aspartate <=> L-Aspartate 4-semialdehyde. Reaction R02291 (asd), as in step 2 of reaction sequence 7.
(3) L-Aspartate 4-semialdehyde <=> (2S,4S)-4-Hydroxy-2,3,4,5-tetrahydrodipicolinate. L-Aspartate 4-semialdehyde + Pyruvate <=> (2S,4S)-4-Hydroxy-2,3,4,5-tetrahydrodipicolinate + H2O (R10147, EC 4.3.3.7). Catalysed by 4-hydroxy-tetrahydrodipicolinate synthase: dapA (NKI27_07695).
(4) (2S,4S)-4-Hydroxy-2,3,4,5-tetrahydrodipicolinate <=> 2,3,4,5-Tetrahydrodipicolinate. 2,3,4,5-Tetrahydrodipicolinate + NAD+ + H2O <=> (2S,4S)-4-Hydroxy-2,3,4,5-tetrahydrodipicolinate + NADH + H+ (R04198, EC 1.17.1.8). Catalysed by 4-hydroxy-tetrahydrodipicolinate reductase: dapB (NKI27_03570). Alternatively: 2,3,4,5-Tetrahydrodipicolinate + NADP+ + H2O <=> (2S,4S)-4-Hydroxy-2,3,4,5-tetrahydrodipicolinate + NADPH + H+ (R04199, EC 1.17.1.8). Catalysed by 4-hydroxy-tetrahydrodipicolinate reductase: dapB.
(5) 2,3,4,5-Tetrahydrodipicolinate <=> LL-2,6-Diaminoheptanedioate. Reaction R07613. No gene is listed for this step.
(6) LL-2,6-Diaminoheptanedioate <=> meso-2,6-Diaminoheptanedioate (R02735, EC 5.1.1.7). Catalysed by diaminopimelate epimerase: dapF (NKI27_01555).
(7) meso-2,6-Diaminoheptanedioate <=> L-Lysine. meso-2,6-Diaminoheptanedioate <=> L-Lysine + CO2 (R00451, EC 4.1.1.20). Catalysed by diaminopimelate decarboxylase: lysA (NKI27_01550).

Reaction sequence 15 (genes listed for only part of it):
(1) L-Glutamyl-tRNA(Glu) <=> (S)-4-Amino-5-oxopentanoate. Reaction R04109 (hemA), as in step 2 of reaction sequence 11.
(2) (S)-4-Amino-5-oxopentanoate <=> 5-Aminolevulinate. Reaction R02272 (hemL), as in step 3 of reaction sequence 11.
(3) 5-Aminolevulinate <=> Porphobilinogen. Reaction R00036 (hemB), as in step 4 of reaction sequence 11.
(4) Porphobilinogen <=> Hydroxymethylbilane. Reaction R00084 (hemC), as in step 5 of reaction sequence 11.
(5) Hydroxymethylbilane <=> Uroporphyrinogen III. Reaction R03165. No gene is listed for this step.
(6) Uroporphyrinogen III <=> Precorrin 2. 2 S-Adenosyl-L-methionine + Uroporphyrinogen III <=> 2 S-Adenosyl-L-homocysteine + Precorrin 2 (R03194, EC 2.1.1.107). Catalysed by uroporphyrin-III C-methyltransferase / precorrin-2 dehydrogenase / sirohydrochlorin ferrochelatase: cobA (NKI27_07135), cysG (NKI27_09075).
(7) Precorrin 2 <=> Sirohydrochlorin. Precorrin 2 + NAD+ <=> Sirohydrochlorin + NADH + H+ (R03947, EC 1.3.1.76). Catalysed by uroporphyrin-III C-methyltransferase / precorrin-2 dehydrogenase / sirohydrochlorin ferrochelatase: cobA, cysG.
(8) Sirohydrochlorin <=> Siroheme. Siroheme + 2 H+ <=> Fe2+ + Sirohydrochlorin (R02864, EC 4.99.1.4). Catalysed by uroporphyrin-III C-methyltransferase / precorrin-2 dehydrogenase / sirohydrochlorin ferrochelatase: cobA, cysG.

Reaction sequence 16 (genes listed for only part of it):
(1) Acetyl-CoA + Oxaloacetate <=> Citrate. Citrate + CoA <=> Acetyl-CoA + H2O + Oxaloacetate (R00351, EC 2.3.3.1, 2.3.3.5). Catalysed by citrate synthase: gltA (NKI27_08390); 2-methylcitrate synthase: prpC (NKI27_13325).
(2) Citrate <=> cis-Aconitate. Citrate <=> cis-Aconitate + H2O (R01325, EC 4.2.1.3). Catalysed by aconitate hydratase 2 / 2-methylisocitrate dehydratase: NKI27_11350; aconitate hydratase A / 2-methylisocitrate dehydratase: acnA (NKI27_06125).
(3) cis-Aconitate <=> Isocitrate. Isocitrate <=> cis-Aconitate + H2O (R01900, EC 4.2.1.3). Catalysed by aconitate hydratase 2 / 2-methylisocitrate dehydratase: NKI27_11350; aconitate hydratase A / 2-methylisocitrate dehydratase: acnA.
(4) Isocitrate <=> Glyoxylate. Isocitrate <=> Succinate + Glyoxylate (R00479, EC 4.1.3.1). Catalysed by isocitrate/methylisocitrate lyase: NKI27_11920.
(5) Acetyl-CoA + Glyoxylate <=> (S)-Malate. (S)-Malate + CoA <=> Acetyl-CoA + H2O + Glyoxylate (R00472, EC 2.3.3.9). Catalysed by malate synthase: NKI27_09400.
(6) (S)-Malate <=> Oxaloacetate. Reaction R00342. No gene is listed for this step.

Reaction sequence 17 (genes listed for only part of it):
(1) Ammonia <=> L-Glutamine. ATP + L-Glutamate + Ammonia <=> ADP + Orthophosphate + L-Glutamine (R00253, EC 6.3.1.2). Catalysed by glutamine synthetase: NKI27_02390, NKI27_13225, glnA (NKI27_17200).
(2) L-Glutamine <=> Carbamoyl phosphate. 2 ATP + L-Glutamine + HCO3- + H2O <=> 2 ADP + Orthophosphate + L-Glutamate + Carbamoyl phosphate (R00575, EC 6.3.5.5). Catalysed by carbamoyl-phosphate synthase large subunit: carB (NKI27_03580); carbamoyl-phosphate synthase small subunit: carA (NKI27_03575).
(3) Carbamoyl phosphate <=> L-Citrulline. Carbamoyl phosphate + L-Ornithine <=> Orthophosphate + L-Citrulline (R01398, EC 2.1.3.3). Catalysed by ornithine carbamoyltransferase: argF (NKI27_14455).
(4) L-Citrulline <=> N-(L-Arginino)succinate. ATP + L-Citrulline + L-Aspartate <=> AMP + Diphosphate + N-(L-Arginino)succinate (R01954, EC 6.3.4.5). Catalysed by argininosuccinate synthase: NKI27_12465.
(5) N-(L-Arginino)succinate <=> L-Arginine. N-(L-Arginino)succinate <=> Fumarate + L-Arginine (R01086, EC 4.3.2.1). Catalysed by argininosuccinate lyase: argH (NKI27_01530).
(6) L-Arginine <=> CO2 + Ammonia. Reaction R13308. No gene is listed for this step.

Reaction sequence 18:
(1) Dimethylallyl diphosphate + Isopentenyl diphosphate <=> Geranyl diphosphate. Dimethylallyl diphosphate + Isopentenyl diphosphate <=> Diphosphate + Geranyl diphosphate (R01658, EC 2.5.1.1). Catalysed by geranylgeranyl diphosphate synthase, type II: ispA (NKI27_15960).
(2) Geranyl diphosphate + Isopentenyl diphosphate <=> trans,trans-Farnesyl diphosphate. Geranyl diphosphate + Isopentenyl diphosphate <=> Diphosphate + trans,trans-Farnesyl diphosphate (R02003, EC 2.5.1.10). Catalysed by geranylgeranyl diphosphate synthase, type II: ispA.
(3) trans,trans-Farnesyl diphosphate + Isopentenyl diphosphate <=> Geranylgeranyl diphosphate. trans,trans-Farnesyl diphosphate + Isopentenyl diphosphate <=> Diphosphate + Geranylgeranyl diphosphate (R02061, EC 2.5.1.29). Catalysed by geranylgeranyl diphosphate synthase, type II: ispA.

Reaction sequence 19 (genes listed for only part of it):
(1) Chorismate <=> Prephenate (R01715, EC 5.4.99.5). Catalysed by chorismate mutase / prephenate dehydratase: pheA (NKI27_12420).
(2) Prephenate <=> L-Arogenate. Reaction R01731. No gene is listed for this step.
(3) L-Arogenate <=> L-Tyrosine. L-Arogenate + NAD+ <=> L-Tyrosine + CO2 + NADH + H+ (R00732, EC 1.3.1.43). Catalysed by cyclohexadieny/prephenate dehydrogenase / 3-phosphoshikimate 1-carboxyvinyltransferase: NKI27_12410.

Further reactions:
3-Oxo-OPC8-CoA <=> OPC6-CoA. OPC6-CoA + Acetyl-CoA <=> CoA + 3-Oxo-OPC8-CoA (R07891, EC 2.3.1.16). Catalysed by acetyl-CoA acyltransferase: fadA (NKI27_08375).
3-Oxo-OPC6-CoA <=> OPC4-CoA. OPC4-CoA + Acetyl-CoA <=> CoA + 3-Oxo-OPC6-CoA (R07895, EC 2.3.1.16). Catalysed by acetyl-CoA acyltransferase: fadA.
3-Oxo-OPC4-CoA <=> (+)-7-Isojasmonic acid CoA. (+)-7-Isojasmonic acid CoA + Acetyl-CoA <=> CoA + 3-Oxo-OPC4-CoA (R07899, EC 2.3.1.16). Catalysed by acetyl-CoA acyltransferase: fadA.
Acetyl-CoA <=> Acetoacetyl-CoA. 2 Acetyl-CoA <=> CoA + Acetoacetyl-CoA (R00238, EC 2.3.1.16, 2.3.1.9). Catalysed by acetyl-CoA C-acetyltransferase: NKI27_04625, NKI27_12600, NKI27_13290, NKI27_14100; acetyl-CoA acyltransferase: fadA.
trans-Anhydromevalonate 5-phosphate <=> Isopentenyl phosphate. trans-Anhydromevalonate 5-phosphate <=> Isopentenyl phosphate + CO2 (R12895, EC 4.1.1.126). Catalysed by flavin prenyltransferase: NKI27_04655.
2-Phosphoglycolate <=> Glycolate. 2-Phosphoglycolate + H2O <=> Glycolate + Orthophosphate (R01334, EC 3.1.3.18). Catalysed by phosphoglycolate phosphatase: NKI27_02655, NKI27_11480.
Glyoxylate + L-Glutamate <=> 2-Oxoglutarate + Glycine. Glycine + 2-Oxoglutarate <=> Glyoxylate + L-Glutamate (R00372, EC 2.6.1.-). Catalysed by 2-aminoadipate transaminase: NKI27_14545.
Glycine <=> L-Serine. 5,10-Methylenetetrahydrofolate + Glycine + H2O <=> Tetrahydrofolate + L-Serine (R00945, EC 2.1.2.1). Catalysed by glycine hydroxymethyltransferase: NKI27_16420.
Glycine <=> Ammonia. Glycine + Tetrahydrofolate + NAD+ <=> 5,10-Methylenetetrahydrofolate + Ammonia + CO2 + NADH + H+ (R01221, EC 1.4.1.27). Catalysed by glycine cleavage system P protein (glycine dehydrogenase) subunit 1: gcvPA (NKI27_17050); glycine cleavage system P protein (glycine dehydrogenase) subunit 2: gcvPB (NKI27_17045); dihydrolipoyl dehydrogenase: NKI27_02795, lpdA (NKI27_08425); glycine cleavage system T protein (aminomethyltransferase): gcvT (NKI27_17060); glycine cleavage system H protein: gcvH (NKI27_17055).
1,4-Dihydroxy-2-naphthoate + all-trans-Polyprenyl diphosphate <=> Demethylmenaquinol. all-trans-Polyprenyl diphosphate + 1,4-Dihydroxy-2-naphthoate <=> Demethylmenaquinol + Diphosphate + CO2 (R10757, EC 2.5.1.74). Catalysed by 1,4-dihydroxy-2-naphthoate polyprenyltransferase: NKI27_12985.
Demethylmenaquinol <=> Menaquinol. Demethylmenaquinol + S-Adenosyl-L-methionine <=> Menaquinol + S-Adenosyl-L-homocysteine (R09736, EC 2.1.1.163). Catalysed by demethylmenaquinone methyltransferase / 2-methoxy-6-polyprenyl-1,4-benzoquinol methylase: ubiE.
D-Fructose 6-phosphate <=> D-Mannose 6-phosphate. D-Mannose 6-phosphate <=> D-Fructose 6-phosphate (R00772, EC 5.3.1.8). Catalysed by mannose-1-phosphate guanylyltransferase / mannose-6-phosphate isomerase: NKI27_00740, NKI27_13665.
D-Mannose 6-phosphate <=> D-Mannose 1-phosphate (R01818, EC 5.4.2.8). Catalysed by phosphomannomutase: NKI27_00735; phosphomannomutase / phosphoglucomutase: NKI27_16940.
D-Mannose 1-phosphate <=> GDP-mannose. GTP + D-Mannose 1-phosphate <=> Diphosphate + GDP-mannose (R00885, EC 2.7.7.13). Catalysed by mannose-1-phosphate guanylyltransferase / mannose-6-phosphate isomerase: NKI27_00740, NKI27_13665.
Anthraniloyl-CoA <=> 2-Methylquinolin-4-ol. Anthraniloyl-CoA + 2 Malonyl-CoA <=> 2-Methylquinolin-4-ol + 3 CO2 + 3 CoA (R12049, EC 2.3.1.-). Catalysed by acyl carrier protein: acpP (NKI27_11440), NKI27_13445.
Indoleglycerol phosphate <=> Indole. Indoleglycerol phosphate <=> Indole + D-Glyceraldehyde 3-phosphate (R02340, EC 4.2.1.20). Catalysed by tryptophan synthase alpha chain: trpA; tryptophan synthase beta chain: trpB.
L-Methionine <=> S-Adenosyl-L-methionine. Orthophosphate + Diphosphate + S-Adenosyl-L-methionine <=> ATP + L-Methionine + H2O (R00177, EC 2.5.1.6). Catalysed by S-adenosylmethionine synthetase: metK (NKI27_15340).
3-Methyl-2-oxobutanoic acid <=> 2-Dehydropantoate. 5,10-Methylenetetrahydrofolate + 3-Methyl-2-oxobutanoic acid + H2O <=> Tetrahydrofolate + 2-Dehydropantoate (R01226, EC 2.1.2.11). Catalysed by 3-methyl-2-oxobutanoate hydroxymethyltransferase: panB (NKI27_17795).
L-Aspartate <=> beta-Alanine. L-Aspartate <=> beta-Alanine + CO2 (R00489, EC 4.1.1.11). Catalysed by aspartate 1-decarboxylase: panP (NKI27_16645).

The pathway described above: Biosynthesis of secondary metabolites - Alkalimarinus alittae
KEGG pathway alkm01110
Class: Pathway map
